A KEGG organism pathway
Organism: Shewanella denitrificans (Prokaryotes > Bacteria > other Gammaproteobacteria > Shewanella) (part 2 of 7)
Derived from the reference map by orthology, which does not show that the pathway is active here.

Reaction sequence 8
(1) L-Glutamate <=> L-Glutamyl-tRNA(Glu). tRNA(Glu) + L-Glutamate + ATP <=> L-Glutamyl-tRNA(Glu) + Diphosphate + AMP (R05578, EC 6.1.1.17). Catalysed by glutamyl-tRNA synthetase: Sden_2533.
(2) L-Glutamyl-tRNA(Glu) <=> (S)-4-Amino-5-oxopentanoate. L-Glutamyl-tRNA(Glu) + NADPH + H+ <=> (S)-4-Amino-5-oxopentanoate + tRNA(Glu) + NADP+ (R04109, EC 1.2.1.70). Catalysed by glutamyl-tRNA reductase: Sden_0919.
(3) (S)-4-Amino-5-oxopentanoate <=> 5-Aminolevulinate. 5-Aminolevulinate <=> (S)-4-Amino-5-oxopentanoate (R02272, EC 5.4.3.8). Catalysed by glutamate-1-semialdehyde 2,1-aminomutase: Sden_2819.
(4) 5-Aminolevulinate <=> Porphobilinogen. 2 5-Aminolevulinate <=> Porphobilinogen + 2 H2O (R00036, EC 4.2.1.24). Catalysed by porphobilinogen synthase: Sden_0303, Sden_0452.
(5) Porphobilinogen <=> Hydroxymethylbilane. 4 Porphobilinogen + H2O <=> Hydroxymethylbilane + 4 Ammonia (R00084, EC 2.5.1.61). Catalysed by hydroxymethylbilane synthase: Sden_0388.
(6) Hydroxymethylbilane <=> Uroporphyrinogen III. Hydroxymethylbilane <=> Uroporphyrinogen III + H2O (R03165, EC 4.2.1.75). Catalysed by uroporphyrinogen-III synthase: Sden_0387.
(7) Uroporphyrinogen III <=> Coproporphyrinogen III. Uroporphyrinogen III <=> Coproporphyrinogen III + 4 CO2 (R03197, EC 4.1.1.37). Catalysed by uroporphyrinogen decarboxylase: Sden_0468.
(8) Coproporphyrinogen III <=> Protoporphyrinogen IX. Coproporphyrinogen III + Oxygen <=> Protoporphyrinogen IX + 2 CO2 + 2 H2O (R03220, EC 1.3.3.3). Catalysed by coproporphyrinogen III oxidase: Sden_0030. Alternatively: Coproporphyrinogen III + 2 S-Adenosyl-L-methionine <=> Protoporphyrinogen IX + 2 CO2 + 2 L-Methionine + 2 5'-Deoxyadenosine (R06895, EC 1.3.98.3). Catalysed by oxygen-independent coproporphyrinogen III oxidase: Sden_3626.
(9) Protoporphyrinogen IX <=> Protoporphyrin. Protoporphyrinogen IX + 3 Quinone <=> Protoporphyrin + 3 Hydroquinone (R09489, EC 1.3.5.3). Catalysed by menaquinone-dependent protoporphyrinogen oxidase: Sden_0019.
(10) Protoporphyrin <=> Heme. Protoporphyrin + Fe2+ <=> Heme + 2 H+ (R00310, EC 4.98.1.1). Catalysed by protoporphyrin/coproporphyrin ferrochelatase: Sden_2678.

Reaction sequence 9
(1) 5-Phospho-alpha-D-ribose 1-diphosphate <=> 1-(5-Phospho-D-ribosyl)-ATP. 1-(5-Phospho-D-ribosyl)-ATP + Diphosphate <=> ATP + 5-Phospho-alpha-D-ribose 1-diphosphate (R01071, EC 2.4.2.17). Catalysed by ATP phosphoribosyltransferase: Sden_1618.
(2) 1-(5-Phospho-D-ribosyl)-ATP <=> Phosphoribosyl-AMP. 1-(5-Phospho-D-ribosyl)-ATP + H2O <=> Phosphoribosyl-AMP + Diphosphate (R04035, EC 3.6.1.31). Catalysed by phosphoribosyl-AMP cyclohydrolase / phosphoribosyl-ATP pyrophosphohydrolase: Sden_1611.
(3) Phosphoribosyl-AMP <=> 5-(5-Phospho-D-ribosylaminoformimino)-1-(5-phosphoribosyl)-imidazole-4-carboxamide. Phosphoribosyl-AMP + H2O <=> 5-(5-Phospho-D-ribosylaminoformimino)-1-(5-phosphoribosyl)-imidazole-4-carboxamide (R04037, EC 3.5.4.19). Catalysed by phosphoribosyl-AMP cyclohydrolase / phosphoribosyl-ATP pyrophosphohydrolase: Sden_1611.
(4) 5-(5-Phospho-D-ribosylaminoformimino)-1-(5-phosphoribosyl)-imidazole-4-carboxamide <=> N-(5'-Phospho-D-1'-ribulosylformimino)-5-amino-1-(5''-phospho-D-ribosyl)-4-imidazolecarboxamide (R04640, EC 5.3.1.16). Catalysed by phosphoribosylformimino-5-aminoimidazole carboxamide ribotide isomerase: Sden_1613.
(5) N-(5'-Phospho-D-1'-ribulosylformimino)-5-amino-1-(5''-phospho-D-ribosyl)-4-imidazolecarboxamide <=> D-erythro-1-(Imidazol-4-yl)glycerol 3-phosphate. N-(5'-Phospho-D-1'-ribulosylformimino)-5-amino-1-(5''-phospho-D-ribosyl)-4-imidazolecarboxamide + L-Glutamine <=> D-erythro-1-(Imidazol-4-yl)glycerol 3-phosphate + 1-(5'-Phosphoribosyl)-5-amino-4-imidazolecarboxamide + L-Glutamate (R04558, EC 4.3.2.10). Catalysed by imidazole glycerol-phosphate synthase subunit HisF: Sden_1612; imidazole glycerol-phosphate synthase subunit HisH: Sden_1614.
(6) D-erythro-1-(Imidazol-4-yl)glycerol 3-phosphate <=> 3-(Imidazol-4-yl)-2-oxopropyl phosphate. D-erythro-1-(Imidazol-4-yl)glycerol 3-phosphate <=> 3-(Imidazol-4-yl)-2-oxopropyl phosphate + H2O (R03457, EC 4.2.1.19). Catalysed by imidazoleglycerol-phosphate dehydratase / histidinol-phosphatase: Sden_1615.
(7) 3-(Imidazol-4-yl)-2-oxopropyl phosphate <=> L-Histidinol phosphate. L-Histidinol phosphate + 2-Oxoglutarate <=> 3-(Imidazol-4-yl)-2-oxopropyl phosphate + L-Glutamate (R03243, EC 2.6.1.9). Catalysed by histidinol-phosphate aminotransferase: Sden_1616.
(8) L-Histidinol phosphate <=> L-Histidinol. L-Histidinol phosphate + H2O <=> L-Histidinol + Orthophosphate (R03013, EC 3.1.3.15). Catalysed by imidazoleglycerol-phosphate dehydratase / histidinol-phosphatase: Sden_1615.
(9) L-Histidinol <=> L-Histidinal. L-Histidinol + NAD+ <=> L-Histidinal + NADH + H+ (R03012, EC 1.1.1.23). Catalysed by histidinol dehydrogenase: Sden_1617.
(10) L-Histidinal <=> L-Histidine. L-Histidinal + H2O + NAD+ <=> L-Histidine + NADH + H+ (R01163, EC 1.1.1.23). Catalysed by histidinol dehydrogenase: Sden_1617.

Reaction sequence 10
(1) UDP-N-acetyl-alpha-D-glucosamine <=> UDP-3-O-(3-hydroxytetradecanoyl)-N-acetylglucosamine. (3R)-3-Hydroxytetradecanoyl-[acyl-carrier protein] + UDP-N-acetyl-alpha-D-glucosamine <=> Acyl-carrier protein + UDP-3-O-(3-hydroxytetradecanoyl)-N-acetylglucosamine (R04567, EC 2.3.1.129). Catalysed by UDP-N-acetylglucosamine acyltransferase: Sden_1566.
(2) UDP-3-O-(3-hydroxytetradecanoyl)-N-acetylglucosamine <=> UDP-3-O-(3-hydroxytetradecanoyl)-D-glucosamine. UDP-3-O-(3-hydroxytetradecanoyl)-N-acetylglucosamine + H2O <=> UDP-3-O-(3-hydroxytetradecanoyl)-D-glucosamine + Acetate (R04587, EC 3.5.1.108). Catalysed by UDP-3-O-[3-hydroxymyristoyl] N-acetylglucosamine deacetylase: Sden_0360.
(3) UDP-3-O-(3-hydroxytetradecanoyl)-D-glucosamine <=> UDP-2,3-bis(3-hydroxytetradecanoyl)glucosamine. UDP-3-O-(3-hydroxytetradecanoyl)-D-glucosamine + (3R)-3-Hydroxytetradecanoyl-[acyl-carrier protein] <=> UDP-2,3-bis(3-hydroxytetradecanoyl)glucosamine + Acyl-carrier protein (R04550, EC 2.3.1.191). Catalysed by UDP-3-O-[3-hydroxymyristoyl] glucosamine N-acyltransferase: Sden_1564.
(4) UDP-2,3-bis(3-hydroxytetradecanoyl)glucosamine <=> Lipid X. UDP-2,3-bis(3-hydroxytetradecanoyl)glucosamine + H2O <=> UMP + Lipid X (R04549, EC 3.6.1.54). Catalysed by UDP-2,3-diacylglucosamine hydrolase: Sden_2500.
(5) UDP-2,3-bis(3-hydroxytetradecanoyl)glucosamine + Lipid X <=> Lipid A disaccharide. UDP-2,3-bis(3-hydroxytetradecanoyl)glucosamine + Lipid X <=> UDP + Lipid A disaccharide (R04606, EC 2.4.1.182). Catalysed by lipid-A-disaccharide synthase: Sden_1567.
(6) Lipid A disaccharide <=> 2,3,2'3'-Tetrakis(3-hydroxytetradecanoyl)-D-glucosaminyl-1,6-beta-D-glucosamine 1,4'-bisphosphate. ATP + Lipid A disaccharide <=> ADP + 2,3,2'3'-Tetrakis(3-hydroxytetradecanoyl)-D-glucosaminyl-1,6-beta-D-glucosamine 1,4'-bisphosphate (R04657, EC 2.7.1.130). Catalysed by tetraacyldisaccharide 4'-kinase: Sden_2198.
(7) 2,3,2'3'-Tetrakis(3-hydroxytetradecanoyl)-D-glucosaminyl-1,6-beta-D-glucosamine 1,4'-bisphosphate <=> 3-Deoxy-D-manno-octulosonyl-lipid IV(A). 2,3,2'3'-Tetrakis(3-hydroxytetradecanoyl)-D-glucosaminyl-1,6-beta-D-glucosamine 1,4'-bisphosphate + CMP-3-deoxy-D-manno-octulosonate <=> 3-Deoxy-D-manno-octulosonyl-lipid IV(A) + CMP (R04658, EC 2.4.99.12). Catalysed by 3-deoxy-D-manno-octulosonic-acid transferase: Sden_3613.
(8) 3-Deoxy-D-manno-octulosonyl-lipid IV(A) <=> KDO2-lipid IVA. 3-Deoxy-D-manno-octulosonyl-lipid IV(A) + CMP-3-deoxy-D-manno-octulosonate <=> KDO2-lipid IVA + CMP (R05074, EC 2.4.99.13). Catalysed by 3-deoxy-D-manno-octulosonic-acid transferase: Sden_3613.
(9) KDO2-lipid IVA <=> Lauroyl-KDO2-lipid IV(A). Dodecanoyl-[acyl-carrier protein] + KDO2-lipid IVA <=> Lauroyl-KDO2-lipid IV(A) + Acyl-carrier protein (R05146, EC 2.3.1.241). Catalysed by Kdo2-lipid IVA lauroyltransferase/acyltransferase: Sden_0708.
(10) Lauroyl-KDO2-lipid IV(A) <=> KDO2-lipid A. Tetradecanoyl-[acp] + Lauroyl-KDO2-lipid IV(A) <=> KDO2-lipid A + Acyl-carrier protein (R05075, EC 2.3.1.243). Catalysed by lauroyl-Kdo2-lipid IVA myristoyltransferase: Sden_1605.

Reaction sequence 11
(1) L-Aspartate <=> 4-Phospho-L-aspartate. ATP + L-Aspartate <=> ADP + 4-Phospho-L-aspartate (R00480, EC 2.7.2.4). Catalysed by aspartate kinase: Sden_2982; bifunctional aspartokinase / homoserine dehydrogenase 1: Sden_2740; bifunctional aspartokinase / homoserine dehydrogenase 2: Sden_0616.
(2) 4-Phospho-L-aspartate <=> L-Aspartate 4-semialdehyde. L-Aspartate 4-semialdehyde + Orthophosphate + NADP+ <=> 4-Phospho-L-aspartate + NADPH + H+ (R02291, EC 1.2.1.11). Catalysed by aspartate-semialdehyde dehydrogenase: Sden_1484.
(3) L-Aspartate 4-semialdehyde <=> (2S,4S)-4-Hydroxy-2,3,4,5-tetrahydrodipicolinate. L-Aspartate 4-semialdehyde + Pyruvate <=> (2S,4S)-4-Hydroxy-2,3,4,5-tetrahydrodipicolinate + H2O (R10147, EC 4.3.3.7). Catalysed by 4-hydroxy-tetrahydrodipicolinate synthase: Sden_1735.
(4) (2S,4S)-4-Hydroxy-2,3,4,5-tetrahydrodipicolinate <=> 2,3,4,5-Tetrahydrodipicolinate. 2,3,4,5-Tetrahydrodipicolinate + NAD+ + H2O <=> (2S,4S)-4-Hydroxy-2,3,4,5-tetrahydrodipicolinate + NADH + H+ (R04198, EC 1.17.1.8). Catalysed by 4-hydroxy-tetrahydrodipicolinate reductase: Sden_0994. Alternatively: 2,3,4,5-Tetrahydrodipicolinate + NADP+ + H2O <=> (2S,4S)-4-Hydroxy-2,3,4,5-tetrahydrodipicolinate + NADPH + H+ (R04199, EC 1.17.1.8). Catalysed by 4-hydroxy-tetrahydrodipicolinate reductase: Sden_0994.
(5) 2,3,4,5-Tetrahydrodipicolinate <=> N-Succinyl-2-L-amino-6-oxoheptanedioate. Succinyl-CoA + 2,3,4,5-Tetrahydrodipicolinate + H2O <=> CoA + N-Succinyl-2-L-amino-6-oxoheptanedioate (R04365, EC 2.3.1.117). Catalysed by 2,3,4,5-tetrahydropyridine-2,6-dicarboxylate N-succinyltransferase: Sden_1551.
(6) N-Succinyl-2-L-amino-6-oxoheptanedioate <=> N-Succinyl-LL-2,6-diaminoheptanedioate. N-Succinyl-LL-2,6-diaminoheptanedioate + 2-Oxoglutarate <=> N-Succinyl-2-L-amino-6-oxoheptanedioate + L-Glutamate (R04475, EC 2.6.1.17). Catalysed by acetylornithine/N-succinyldiaminopimelate aminotransferase: Sden_1054, Sden_3193.
(7) N-Succinyl-LL-2,6-diaminoheptanedioate <=> LL-2,6-Diaminoheptanedioate. N-Succinyl-LL-2,6-diaminoheptanedioate + H2O <=> Succinate + LL-2,6-Diaminoheptanedioate (R02734, EC 3.5.1.18). Catalysed by succinyl-diaminopimelate desuccinylase: Sden_1814.
(8) LL-2,6-Diaminoheptanedioate <=> meso-2,6-Diaminoheptanedioate (R02735, EC 5.1.1.7). Catalysed by diaminopimelate epimerase: Sden_0391.
(9) meso-2,6-Diaminoheptanedioate <=> L-Lysine. meso-2,6-Diaminoheptanedioate <=> L-Lysine + CO2 (R00451, EC 4.1.1.20). Catalysed by diaminopimelate decarboxylase: Sden_0390.

Reaction sequence 12 (genes listed for only part of it)
(1) L-Aspartate <=> 4-Phospho-L-aspartate. Reaction R00480 (Sden_2982, Sden_2740, Sden_0616), as in step 1 of reaction sequence 11.
(2) 4-Phospho-L-aspartate <=> L-Aspartate 4-semialdehyde. Reaction R02291 (Sden_1484), as in step 2 of reaction sequence 11.
(3) L-Aspartate 4-semialdehyde <=> L-Homoserine. L-Homoserine + NAD+ <=> L-Aspartate 4-semialdehyde + NADH + H+ (R01773, EC 1.1.1.3). Catalysed by bifunctional aspartokinase / homoserine dehydrogenase 1: Sden_2740; bifunctional aspartokinase / homoserine dehydrogenase 2: Sden_0616. Alternatively: L-Homoserine + NADP+ <=> L-Aspartate 4-semialdehyde + NADPH + H+ (R01775, EC 1.1.1.3). Catalysed by bifunctional aspartokinase / homoserine dehydrogenase 1: Sden_2740; bifunctional aspartokinase / homoserine dehydrogenase 2: Sden_0616.
(4) L-Homoserine <=> O-Succinyl-L-homoserine. Succinyl-CoA + L-Homoserine <=> CoA + O-Succinyl-L-homoserine (R01777, EC 2.3.1.46). Catalysed by homoserine O-succinyltransferase/O-acetyltransferase: Sden_2588.
(5) O-Succinyl-L-homoserine <=> L-Cystathionine. O-Succinyl-L-homoserine + L-Cysteine <=> L-Cystathionine + Succinate (R03260, EC 2.5.1.48). Catalysed by cystathionine gamma-synthase: Sden_0615.
(6) From the product of step 3: L-Homoserine <=> O-Phospho-L-homoserine. ATP + L-Homoserine <=> ADP + O-Phospho-L-homoserine (R01771, EC 2.7.1.39). Catalysed by homoserine kinase: Sden_2739.
(7) O-Phospho-L-homoserine <=> L-Cystathionine. Reaction R13363. No gene is listed for this step.
(8) L-Cystathionine <=> L-Homocysteine. L-Cystathionine + H2O <=> L-Homocysteine + Ammonia + Pyruvate (R01286, EC 4.4.1.13). Catalysed by cysteine-S-conjugate beta-lyase: Sden_2313.
(9) L-Homocysteine <=> L-Methionine. 5-Methyltetrahydrofolate + L-Homocysteine <=> Tetrahydrofolate + L-Methionine (R00946, EC 2.1.1.13). Catalysed by 5-methyltetrahydrofolate--homocysteine methyltransferase: Sden_1115. Alternatively: 5-Methyltetrahydropteroyltri-L-glutamate + L-Homocysteine <=> Tetrahydropteroyltri-L-glutamate + L-Methionine (R04405, EC 2.1.1.14). Catalysed by 5-methyltetrahydropteroyltriglutamate--homocysteine methyltransferase: Sden_0732.

Reaction sequence 13
(1) GTP <=> 2,5-Diamino-6-(5-phospho-D-ribosylamino)pyrimidin-4(3H)-one. GTP + 4 H2O <=> Formate + 2,5-Diamino-6-(5-phospho-D-ribosylamino)pyrimidin-4(3H)-one + 2 Orthophosphate (R00425, EC 3.5.4.25). Catalysed by GTP cyclohydrolase II: Sden_1447; 3,4-dihydroxy 2-butanone 4-phosphate synthase / GTP cyclohydrolase II: Sden_1146.
(2) 2,5-Diamino-6-(5-phospho-D-ribosylamino)pyrimidin-4(3H)-one <=> 5-Amino-6-(5'-phosphoribosylamino)uracil. 2,5-Diamino-6-(5-phospho-D-ribosylamino)pyrimidin-4(3H)-one + H2O <=> 5-Amino-6-(5'-phosphoribosylamino)uracil + Ammonia (R03459, EC 3.5.4.26). Catalysed by diaminohydroxyphosphoribosylaminopyrimidine deaminase / 5-amino-6-(5-phosphoribosylamino)uracil reductase: Sden_1144.
(3) 5-Amino-6-(5'-phosphoribosylamino)uracil <=> 5-Amino-6-(5'-phospho-D-ribitylamino)uracil. 5-Amino-6-(5'-phospho-D-ribitylamino)uracil + NADP+ <=> 5-Amino-6-(5'-phosphoribosylamino)uracil + NADPH + H+ (R03458, EC 1.1.1.193). Catalysed by diaminohydroxyphosphoribosylaminopyrimidine deaminase / 5-amino-6-(5-phosphoribosylamino)uracil reductase: Sden_1144.
(4) 5-Amino-6-(5'-phospho-D-ribitylamino)uracil <=> 5-Amino-6-(1-D-ribitylamino)uracil. 5-Amino-6-(5'-phospho-D-ribitylamino)uracil + H2O <=> 5-Amino-6-(1-D-ribitylamino)uracil + Orthophosphate (R07280, EC 3.1.3.104). Catalysed by FMN hydrolase / 5-amino-6-(5-phospho-D-ribitylamino)uracil phosphatase: Sden_0394.
(5) New starting compound: D-Ribulose 5-phosphate <=> L-3,4-Dihydroxybutan-2-one 4-phosphate. D-Ribulose 5-phosphate <=> L-3,4-Dihydroxybutan-2-one 4-phosphate + Formate (R07281, EC 4.1.99.12). Catalysed by 3,4-dihydroxy 2-butanone 4-phosphate synthase / GTP cyclohydrolase II: Sden_1146.
(6) 5-Amino-6-(1-D-ribitylamino)uracil + L-3,4-Dihydroxybutan-2-one 4-phosphate <=> 6,7-Dimethyl-8-(D-ribityl)lumazine. 5-Amino-6-(1-D-ribitylamino)uracil + L-3,4-Dihydroxybutan-2-one 4-phosphate <=> 6,7-Dimethyl-8-(D-ribityl)lumazine + 2 H2O + Orthophosphate (R04457, EC 2.5.1.78). Catalysed by 6,7-dimethyl-8-ribityllumazine synthase: Sden_1147.
(7) 6,7-Dimethyl-8-(D-ribityl)lumazine <=> Riboflavin. 2 6,7-Dimethyl-8-(D-ribityl)lumazine <=> Riboflavin + 5-Amino-6-(1-D-ribitylamino)uracil (R00066, EC 2.5.1.9). Catalysed by riboflavin synthase: Sden_1145, Sden_1703.
(8) Riboflavin <=> FMN. ATP + Riboflavin <=> ADP + FMN (R00549, EC 2.7.1.26). Catalysed by riboflavin kinase / FMN adenylyltransferase: Sden_2724.
(9) FMN <=> FAD. ATP + FMN <=> Diphosphate + FAD (R00161, EC 2.7.7.2). Catalysed by riboflavin kinase / FMN adenylyltransferase: Sden_2724.

Reaction sequence 14
(1) L-Leucine <=> 4-Methyl-2-oxopentanoate. L-Leucine + 2-Oxoglutarate <=> 4-Methyl-2-oxopentanoate + L-Glutamate (R01090, EC 2.6.1.42). Catalysed by branched-chain amino acid aminotransferase: Sden_0289.
(2) 4-Methyl-2-oxopentanoate + Enzyme N6-(lipoyl)lysine => [Dihydrolipoyllysine-residue (2-methylpropanoyl)transferase] S-(3-methylbutanoyl)dihydrolipoyllysine. 4-Methyl-2-oxopentanoate + Thiamin diphosphate <=> 3-Methyl-1-hydroxybutyl-ThPP + CO2 (R07601, EC 1.2.4.4). Catalysed by 2-oxoisovalerate dehydrogenase E1 component subunit alpha: Sden_1786; 2-oxoisovalerate dehydrogenase E1 component subunit beta: Sden_1787; 2-oxoisovalerate dehydrogenase E1 component: Sden_3017. Then: 3-Methyl-1-hydroxybutyl-ThPP + Enzyme N6-(lipoyl)lysine <=> [Dihydrolipoyllysine-residue (2-methylpropanoyl)transferase] S-(3-methylbutanoyl)dihydrolipoyllysine + Thiamin diphosphate (R07602, EC 1.2.4.4). Catalysed by 2-oxoisovalerate dehydrogenase E1 component subunit alpha: Sden_1786; 2-oxoisovalerate dehydrogenase E1 component subunit beta: Sden_1787; 2-oxoisovalerate dehydrogenase E1 component: Sden_3017.
(3) [Dihydrolipoyllysine-residue (2-methylpropanoyl)transferase] S-(3-methylbutanoyl)dihydrolipoyllysine <=> 3-Methylbutanoyl-CoA + Enzyme N6-(dihydrolipoyl)lysine. 3-Methylbutanoyl-CoA + Enzyme N6-(dihydrolipoyl)lysine <=> CoA + [Dihydrolipoyllysine-residue (2-methylpropanoyl)transferase] S-(3-methylbutanoyl)dihydrolipoyllysine (R04097, EC 2.3.1.168). Catalysed by 2-oxoisovalerate dehydrogenase E2 component (dihydrolipoyl transacylase): Sden_1788.
(4) Enzyme N6-(dihydrolipoyl)lysine <=> Enzyme N6-(lipoyl)lysine. Reaction R07618 (Sden_3381), as in step 6 of reaction sequence 3.
(5) From the product of step 3: 3-Methylbutanoyl-CoA <=> 3-Methylcrotonyl-CoA. 3-Methylbutanoyl-CoA + FAD <=> 3-Methylcrotonyl-CoA + FADH2 (R04095, EC 1.3.8.4). Catalysed by isovaleryl-CoA dehydrogenase: Sden_2245.
(6) 3-Methylcrotonyl-CoA <=> 3-Methylglutaconyl-CoA. ATP + 3-Methylcrotonyl-CoA + HCO3- <=> ADP + Orthophosphate + 3-Methylglutaconyl-CoA (R04138, EC 6.4.1.4). Catalysed by 3-methylcrotonyl-CoA carboxylase alpha subunit: Sden_2248; 3-methylcrotonyl-CoA carboxylase beta subunit: Sden_2246.
(7) 3-Methylglutaconyl-CoA <=> (S)-3-Hydroxy-3-methylglutaryl-CoA. (S)-3-Hydroxy-3-methylglutaryl-CoA <=> 3-Methylglutaconyl-CoA + H2O (R02085, EC 4.2.1.18). Catalysed by methylglutaconyl-CoA hydratase: Sden_2247.
(8) (S)-3-Hydroxy-3-methylglutaryl-CoA <=> Acetoacetate. (S)-3-Hydroxy-3-methylglutaryl-CoA <=> Acetyl-CoA + Acetoacetate (R01360, EC 4.1.3.4). Catalysed by hydroxymethylglutaryl-CoA lyase: Sden_2250.

Reaction sequence 15
(1) Chorismate <=> 4-Hydroxybenzoate. 4-Hydroxybenzoate + Pyruvate <=> Chorismate (R01302, EC 4.1.3.40). Catalysed by chorismate lyase: Sden_0095.
(2) 4-Hydroxybenzoate + all-trans-Polyprenyl diphosphate <=> 4-Hydroxy-3-polyprenylbenzoate. all-trans-Polyprenyl diphosphate + 4-Hydroxybenzoate <=> 4-Hydroxy-3-polyprenylbenzoate + Diphosphate (R05000, EC 2.5.1.39). Catalysed by 4-hydroxybenzoate polyprenyltransferase: Sden_0483.
(3) 4-Hydroxy-3-polyprenylbenzoate <=> 2-Polyprenylphenol. 2-Polyprenylphenol + CO2 <=> 4-Hydroxy-3-polyprenylbenzoate (R04985, EC 4.1.1.98). Catalysed by 4-hydroxy-3-polyprenylbenzoate decarboxylase: Sden_3059; flavin prenyltransferase: Sden_0655.
(4) 2-Polyprenylphenol <=> 2-Polyprenyl-6-hydroxyphenol. 2-Polyprenylphenol + NADPH + H+ + Oxygen <=> 2-Polyprenyl-6-hydroxyphenol + NADP+ + H2O (R08768, EC 1.14.13.240). Catalysed by 2-polyprenylphenol 6-hydroxylase: Sden_0832.
(5) 2-Polyprenyl-6-hydroxyphenol <=> 2-Polyprenyl-6-methoxyphenol. 2-Polyprenyl-6-hydroxyphenol + S-Adenosyl-L-methionine <=> 2-Polyprenyl-6-methoxyphenol + S-Adenosyl-L-homocysteine (R08769, EC 2.1.1.222). Catalysed by 2-polyprenyl-6-hydroxyphenyl methylase / 3-demethylubiquinone-9 3-methyltransferase: Sden_1949.
(6) 2-Polyprenyl-6-methoxyphenol <=> 2-Methoxy-6-all-trans-polyprenyl-1,4-benzoquinol. 2-Polyprenyl-6-methoxyphenol + Oxygen <=> 2-Methoxy-6-all-trans-polyprenyl-1,4-benzoquinol + H2O (R12658, EC 1.14.13.-). Catalysed by 2-octaprenyl-6-methoxyphenol hydroxylase: Sden_0831.
(7) 2-Methoxy-6-all-trans-polyprenyl-1,4-benzoquinol <=> 5-Methoxy-2-methyl-3-(all-trans-polyprenyl)benzene-1,4-diol. S-Adenosyl-L-methionine + 2-Methoxy-6-all-trans-polyprenyl-1,4-benzoquinol <=> S-Adenosyl-L-homocysteine + 5-Methoxy-2-methyl-3-(all-trans-polyprenyl)benzene-1,4-diol (R09737, EC 2.1.1.201). Catalysed by demethylmenaquinone methyltransferase / 2-methoxy-6-polyprenyl-1,4-benzoquinol methylase: Sden_0461.
(8) 5-Methoxy-2-methyl-3-(all-trans-polyprenyl)benzene-1,4-diol <=> 3-Demethylubiquinol. 5-Methoxy-2-methyl-3-(all-trans-polyprenyl)benzene-1,4-diol + Reduced acceptor + Oxygen <=> 3-Demethylubiquinol + Acceptor + H2O (R12067, EC 1.14.99.60). Catalysed by 3-demethoxyubiquinol 3-hydroxylase: Sden_0817.
(9) 3-Demethylubiquinol <=> Ubiquinol. S-Adenosyl-L-methionine + 3-Demethylubiquinol <=> S-Adenosyl-L-homocysteine + Ubiquinol (R12657, EC 2.1.1.64). Catalysed by 2-polyprenyl-6-hydroxyphenyl methylase / 3-demethylubiquinone-9 3-methyltransferase: Sden_1949.

Reaction sequence 16 (genes listed for only part of it)
(1) Sulfur-carrier protein <=> Adenylyl-[sulfur-carrier protein]. Sulfur-carrier protein + ATP <=> Adenylyl-[sulfur-carrier protein] + Diphosphate (R07459, EC 2.7.7.73). Catalysed by sulfur carrier protein ThiS adenylyltransferase: Sden_1772.
(2) Adenylyl-[sulfur-carrier protein] <=> Thiocarboxy-[sulfur-carrier protein]. [Enzyme]-S-sulfanylcysteine + Adenylyl-[sulfur-carrier protein] + Reduced acceptor <=> AMP + Thiocarboxy-[sulfur-carrier protein] + [Enzyme]-cysteine + Acceptor (R07461, EC 2.8.1.4). Catalysed by tRNA uracil 4-sulfurtransferase: Sden_2566.
(3) New starting compound: L-Tyrosine <=> Iminoglycine. L-Tyrosine + S-Adenosyl-L-methionine + Reduced acceptor <=> Iminoglycine + 4-Cresol + 5'-Deoxyadenosine + L-Methionine + Acceptor (R10246, EC 4.1.99.19). Catalysed by 2-iminoacetate synthase: Sden_1775.
(4) 1-Deoxy-D-xylulose 5-phosphate + Iminoglycine + Thiocarboxy-[sulfur-carrier protein] <=> 2-[(2R,5Z)-2-Carboxy-4-methylthiazol-5(2H)-ylidene]ethyl phosphate. 1-Deoxy-D-xylulose 5-phosphate + Iminoglycine + Thiocarboxy-[sulfur-carrier protein] <=> 2-[(2R,5Z)-2-Carboxy-4-methylthiazol-5(2H)-ylidene]ethyl phosphate + Sulfur-carrier protein + 2 H2O (R10247, EC 2.8.1.10). Catalysed by thiazole synthase: Sden_1774.
(5) 2-[(2R,5Z)-2-Carboxy-4-methylthiazol-5(2H)-ylidene]ethyl phosphate <=> 2-(2-Carboxy-4-methylthiazol-5-yl)ethyl phosphate. Reaction R09977. No gene is listed for this step.
(6) New starting compound: Aminoimidazole ribotide <=> 4-Amino-2-methyl-5-(phosphooxymethyl)pyrimidine. Aminoimidazole ribotide + S-Adenosyl-L-methionine <=> 4-Amino-2-methyl-5-(phosphooxymethyl)pyrimidine + 5'-Deoxyadenosine + L-Methionine + Formate + CO (R03472, EC 4.1.99.17). Catalysed by phosphomethylpyrimidine synthase: Sden_1770.
(7) 4-Amino-2-methyl-5-(phosphooxymethyl)pyrimidine <=> 4-Amino-5-hydroxymethyl-2-methylpyrimidine diphosphate. ATP + 4-Amino-2-methyl-5-(phosphooxymethyl)pyrimidine <=> ADP + 4-Amino-5-hydroxymethyl-2-methylpyrimidine diphosphate (R04509, EC 2.7.4.7). Catalysed by hydroxymethylpyrimidine kinase / phosphomethylpyrimidine kinase / thiamine-phosphate diphosphorylase: Sden_1771.
(8) 4-Amino-5-hydroxymethyl-2-methylpyrimidine diphosphate + 2-(2-Carboxy-4-methylthiazol-5-yl)ethyl phosphate <=> Thiamin monophosphate. 4-Amino-5-hydroxymethyl-2-methylpyrimidine diphosphate + 2-(2-Carboxy-4-methylthiazol-5-yl)ethyl phosphate <=> Thiamin monophosphate + Diphosphate + CO2 (R10712, EC 2.5.1.3). Catalysed by hydroxymethylpyrimidine kinase / phosphomethylpyrimidine kinase / thiamine-phosphate diphosphorylase: Sden_1771.
(9) Thiamin monophosphate <=> Thiamin diphosphate. ATP + Thiamin monophosphate <=> ADP + Thiamin diphosphate (R00617, EC 2.7.4.16). Catalysed by thiamine-monophosphate kinase: Sden_1149.

Reaction sequence 17
(1) ADP <=> dADP. dADP + Thioredoxin disulfide + H2O <=> Thioredoxin + ADP (R02017, EC 1.17.4.1). Catalysed by ribonucleoside-diphosphate reductase alpha chain: Sden_1952; ribonucleoside-diphosphate reductase beta chain: Sden_1953.
(2) dADP <=> dATP. ATP + dADP <=> ADP + dATP (R01137, EC 2.7.4.6). Catalysed by nucleoside-diphosphate kinase: Sden_2390.
(3) New starting compound: GDP <=> dGDP. dGDP + Thioredoxin disulfide + H2O <=> GDP + Thioredoxin (R02019, EC 1.17.4.1). Catalysed by ribonucleoside-diphosphate reductase alpha chain: Sden_1952; ribonucleoside-diphosphate reductase beta chain: Sden_1953.
(4) dGDP <=> dGTP. ATP + dGDP <=> ADP + dGTP (R01857, EC 2.7.4.6). Catalysed by nucleoside-diphosphate kinase: Sden_2390.
(5) New starting compound: CDP <=> dCDP. dCDP + Thioredoxin disulfide + H2O <=> Thioredoxin + CDP (R02024, EC 1.17.4.1). Catalysed by ribonucleoside-diphosphate reductase alpha chain: Sden_1952; ribonucleoside-diphosphate reductase beta chain: Sden_1953.
(6) dCDP <=> dCTP. ATP + dCDP <=> ADP + dCTP (R02326, EC 2.7.4.6). Catalysed by nucleoside-diphosphate kinase: Sden_2390.
(7) New starting compound: UDP <=> dUDP. dUDP + Thioredoxin disulfide + H2O <=> Thioredoxin + UDP (R02018, EC 1.17.4.1). Catalysed by ribonucleoside-diphosphate reductase alpha chain: Sden_1952; ribonucleoside-diphosphate reductase beta chain: Sden_1953.
(8) dUDP <=> dUTP. ATP + dUDP <=> ADP + dUTP (R02331, EC 2.7.4.6). Catalysed by nucleoside-diphosphate kinase: Sden_2390.

Reaction sequence 18
(1) Oxaloacetate <=> Phosphoenolpyruvate. ATP + Oxaloacetate <=> ADP + Phosphoenolpyruvate + CO2 (R00341, EC 4.1.1.49). Catalysed by phosphoenolpyruvate carboxykinase (ATP): Sden_0117.
(2) Phosphoenolpyruvate <=> 2-Phospho-D-glycerate. 2-Phospho-D-glycerate <=> Phosphoenolpyruvate + H2O (R00658, EC 4.2.1.11). Catalysed by enolase 1/2/3: Sden_1196.
(3) 2-Phospho-D-glycerate <=> 3-Phospho-D-glycerate (R01518, EC 5.4.2.12). Catalysed by 2,3-bisphosphoglycerate-independent phosphoglycerate mutase: Sden_3698.
(4) 3-Phospho-D-glycerate <=> 3-Phospho-D-glyceroyl phosphate. ATP + 3-Phospho-D-glycerate <=> ADP + 3-Phospho-D-glyceroyl phosphate (R01512, EC 2.7.2.3). Catalysed by phosphoglycerate kinase: Sden_1085.
(5) 3-Phospho-D-glyceroyl phosphate <=> D-Glyceraldehyde 3-phosphate. D-Glyceraldehyde 3-phosphate + Orthophosphate + NAD+ <=> 3-Phospho-D-glyceroyl phosphate + NADH + H+ (R01061, EC 1.2.1.12). Catalysed by glyceraldehyde 3-phosphate dehydrogenase (phosphorylating): Sden_1791, Sden_1793.
(6) D-Glyceraldehyde 3-phosphate <=> Glycerone phosphate (R01015, EC 5.3.1.1). Catalysed by triosephosphate isomerase (TIM): Sden_1003.
(7) Glycerone phosphate + D-Glyceraldehyde 3-phosphate <=> D-Fructose 1,6-bisphosphate. D-Fructose 1,6-bisphosphate <=> Glycerone phosphate + D-Glyceraldehyde 3-phosphate (R01068, EC 4.1.2.13). Catalysed by fructose-bisphosphate aldolase, class II: Sden_1086.
(8) D-Fructose 1,6-bisphosphate <=> D-Fructose 6-phosphate. D-Fructose 1,6-bisphosphate + H2O <=> D-Fructose 6-phosphate + Orthophosphate (R00762, EC 3.1.3.11). Catalysed by fructose-1,6-bisphosphatase I: Sden_2986.

Reaction sequence 19
(1) Chorismate <=> 4-Hydroxybenzoate. Reaction R01302 (Sden_0095), as in step 1 of reaction sequence 15.
(2) 4-Hydroxybenzoate + all-trans-Polyprenyl diphosphate <=> 4-Hydroxy-3-polyprenylbenzoate. Reaction R05000 (Sden_0483), as in step 2 of reaction sequence 15.
(3) 4-Hydroxy-3-polyprenylbenzoate <=> 2-Polyprenylphenol. Reaction R04985 (Sden_3059, Sden_0655), as in step 3 of reaction sequence 15.
(4) 2-Polyprenylphenol <=> 2-Polyprenyl-6-hydroxyphenol. 2-Polyprenylphenol + Prephenate + Acceptor <=> 2-Polyprenyl-6-hydroxyphenol + Phenylpyruvate + CO2 + Reduced acceptor (R13439, EC 1.97.1.15). Catalysed by 2-(all-trans-polyprenyl)phenol 6-hydroxylase (prephenate) UbiU: Sden_1039; 2-(all-trans-polyprenyl)phenol 6-hydroxylase (prephenate) UbiV: Sden_1038.
(5) 2-Polyprenyl-6-hydroxyphenol <=> 2-Polyprenyl-6-methoxyphenol. Reaction R08769 (Sden_1949), as in step 5 of reaction sequence 15.
(6) 2-Polyprenyl-6-methoxyphenol <=> 2-Methoxy-6-all-trans-polyprenyl-1,4-benzoquinol. 2-Polyprenyl-6-methoxyphenol + Prephenate + Acceptor <=> 2-Methoxy-6-all-trans-polyprenyl-1,4-benzoquinol + Phenylpyruvate + CO2 + Reduced acceptor (R13440, EC 1.97.1.15). Catalysed by 2-(all-trans-polyprenyl)phenol 6-hydroxylase (prephenate) UbiU: Sden_1039; 2-(all-trans-polyprenyl)phenol 6-hydroxylase (prephenate) UbiV: Sden_1038.
(7) 2-Methoxy-6-all-trans-polyprenyl-1,4-benzoquinol <=> 5-Methoxy-2-methyl-3-(all-trans-polyprenyl)benzene-1,4-diol. Reaction R09737 (Sden_0461), as in step 7 of reaction sequence 15.
(8) 5-Methoxy-2-methyl-3-(all-trans-polyprenyl)benzene-1,4-diol <=> 3-Demethylubiquinol. 5-Methoxy-2-methyl-3-(all-trans-polyprenyl)benzene-1,4-diol + Prephenate + Acceptor <=> 3-Demethylubiquinol + Phenylpyruvate + CO2 + Reduced acceptor (R13441, EC 1.97.1.15). Catalysed by 2-(all-trans-polyprenyl)phenol 6-hydroxylase (prephenate) UbiU: Sden_1039; 2-(all-trans-polyprenyl)phenol 6-hydroxylase (prephenate) UbiV: Sden_1038.
(9) 3-Demethylubiquinol <=> Ubiquinol. Reaction R12657 (Sden_1949), as in step 9 of reaction sequence 15.

Reaction sequence 20
(1) Oxaloacetate + Propanoyl-CoA <=> 2-Methylcitrate. 2-Methylcitrate + CoA <=> Propanoyl-CoA + Oxaloacetate + H2O (R00931, EC 2.3.3.5). Catalysed by 2-methylcitrate synthase: Sden_1665.
(2) 2-Methylcitrate <=> 2-Methyl-trans-aconitate. 2-Methylcitrate <=> 2-Methyl-trans-aconitate + H2O (R11263, EC 4.2.1.117). Catalysed by 2-methylcitrate dehydratase (2-methyl-trans-aconitate forming): Sden_1666.
(3) 2-Methyl-trans-aconitate <=> (Z)-But-2-ene-1,2,3-tricarboxylate (R11264, EC 5.3.3.-). Catalysed by 2-methylaconitate isomerase: Sden_1667.
(4) (Z)-But-2-ene-1,2,3-tricarboxylate <=> (2S,3R)-3-Hydroxybutane-1,2,3-tricarboxylate. (2S,3R)-3-Hydroxybutane-1,2,3-tricarboxylate <=> (Z)-But-2-ene-1,2,3-tricarboxylate + H2O (R04425, EC 4.2.1.99). Catalysed by aconitate hydratase 2 / 2-methylisocitrate dehydratase: Sden_3377.
(5) (2S,3R)-3-Hydroxybutane-1,2,3-tricarboxylate <=> Succinate. (2S,3R)-3-Hydroxybutane-1,2,3-tricarboxylate <=> Pyruvate + Succinate (R00409, EC 4.1.3.30). Catalysed by isocitrate/methylisocitrate lyase: Sden_1246; methylisocitrate lyase: Sden_1664.
(6) Succinate <=> Fumarate. Reaction R02164 (Sden_2185, Sden_2184, Sden_2187, Sden_2186), as in step 8 of reaction sequence 3.
(7) Fumarate <=> (S)-Malate. Reaction R01082 (Sden_1912, Sden_1650), as in step 9 of reaction sequence 3.
(8) (S)-Malate <=> Oxaloacetate. Reaction R00342 (Sden_0826), as in step 10 of reaction sequence 3.

Reaction sequence 21
(1) Phosphoenolpyruvate + D-Erythrose 4-phosphate <=> 2-Dehydro-3-deoxy-D-arabino-heptonate 7-phosphate. Phosphoenolpyruvate + D-Erythrose 4-phosphate + H2O <=> 2-Dehydro-3-deoxy-D-arabino-heptonate 7-phosphate + Orthophosphate (R01826, EC 2.5.1.54). Catalysed by 3-deoxy-7-phosphoheptulonate synthase: Sden_2011, Sden_2750, Sden_2901.
(2) 2-Dehydro-3-deoxy-D-arabino-heptonate 7-phosphate <=> 3-Dehydroquinate. 2-Dehydro-3-deoxy-D-arabino-heptonate 7-phosphate <=> 3-Dehydroquinate + Orthophosphate (R03083, EC 4.2.3.4). Catalysed by 3-dehydroquinate synthase: Sden_0262.
(3) 3-Dehydroquinate <=> 3-Dehydroshikimate. 3-Dehydroquinate <=> 3-Dehydroshikimate + H2O (R03084, EC 4.2.1.10). Catalysed by 3-dehydroquinate dehydratase II: Sden_3285.
(4) 3-Dehydroshikimate <=> Shikimate. Shikimate + NADP+ <=> 3-Dehydroshikimate + NADPH + H+ (R02413, EC 1.1.1.25). Catalysed by shikimate dehydrogenase: Sden_0034.
(5) Shikimate <=> Shikimate 3-phosphate. ATP + Shikimate <=> ADP + Shikimate 3-phosphate (R02412, EC 2.7.1.71). Catalysed by shikimate kinase: Sden_0261.
(6) Shikimate 3-phosphate <=> 5-O-(1-Carboxyvinyl)-3-phosphoshikimate. Phosphoenolpyruvate + Shikimate 3-phosphate <=> Orthophosphate + 5-O-(1-Carboxyvinyl)-3-phosphoshikimate (R03460, EC 2.5.1.19). Catalysed by 3-phosphoshikimate 1-carboxyvinyltransferase: Sden_1751.
(7) 5-O-(1-Carboxyvinyl)-3-phosphoshikimate <=> Chorismate. 5-O-(1-Carboxyvinyl)-3-phosphoshikimate <=> Chorismate + Orthophosphate (R01714, EC 4.2.3.5). Catalysed by chorismate synthase: Sden_1537.

Reaction sequence 22
(1) D-Erythrose 4-phosphate <=> 4-Phospho-D-erythronate. D-Erythrose 4-phosphate + NAD+ + H2O <=> 4-Phospho-D-erythronate + NADH + H+ (R01825, EC 1.2.1.72). Catalysed by D-erythrose 4-phosphate dehydrogenase: Sden_1084.
(2) 4-Phospho-D-erythronate <=> 2-Oxo-3-hydroxy-4-phosphobutanoate. 4-Phospho-D-erythronate + NAD+ <=> 2-Oxo-3-hydroxy-4-phosphobutanoate + NADH + H+ (R04210, EC 1.1.1.290). Catalysed by erythronate-4-phosphate dehydrogenase: Sden_1483.
(3) 2-Oxo-3-hydroxy-4-phosphobutanoate <=> O-Phospho-4-hydroxy-L-threonine. O-Phospho-4-hydroxy-L-threonine + 2-Oxoglutarate <=> 2-Oxo-3-hydroxy-4-phosphobutanoate + L-Glutamate (R05085, EC 2.6.1.52). Catalysed by phosphoserine aminotransferase: Sden_1947.

Name of this pathway: Metabolic pathways - Shewanella denitrificans
KEGG pathway sdn01100
